# Metabolic pathways - Enterobacter dykesii (part 8 of 9)
KEGG pathway edy01100
Organism: Enterobacter dykesii (Prokaryotes > Bacteria > Enterobacteria > Enterobacter)
Genes are placed on KEGG's reference pathway by orthology. The organism may not use every step.

Further reactions
- Nicotinate D-ribonucleoside <=> Nicotinate. Nicotinate D-ribonucleoside + Orthophosphate <=> Nicotinate + alpha-D-Ribose 1-phosphate + H+ (R02295, EC 2.4.2.1). Catalysed by purine-nucleoside phosphorylase: deoD.
- NAD+ <=> NADP+. ATP + NAD+ <=> ADP + NADP+ (R00104, EC 2.7.1.23). Catalysed by NAD+ kinase: nadK (F0320_16455).
- NAD+ <=> NADP+. NADPH + NAD+ <=> NADP+ + NADH (R00112, EC 1.6.1.1). Catalysed by NAD(P) transhydrogenase: sthA (F0320_21050).
- NAD+ <=> Nicotinamide. NAD+ + Histone N6-acetyl-L-lysine + H2O <=> Nicotinamide + Histone-L-lysine + O-Acetyl-ADP-ribose + H+ (R10633, EC 2.3.1.286). Catalysed by NAD-dependent protein deacetylase/lipoamidase: cobB (F0320_08055).
- NAD+ <=> Nicotinamide. NAD+ + Protein N6-acetyl-L-lysine + H2O <=> Nicotinamide + Protein lysine + O-Acetyl-ADP-ribose + H+ (R10634, EC 2.3.1.286). Catalysed by NAD-dependent protein deacetylase/lipoamidase: cobB.
- NAD+ <=> NADP+. NADPH + NAD+ + H+ <=> NADP+ + NADH + H+ (R13176, EC 7.1.1.1). Catalysed by proton-translocating NAD(P)+ transhydrogenase subunit alpha: pntA (F0320_09555); proton-translocating NAD(P)+ transhydrogenase subunit beta: pntB (F0320_09560).
- dGDP <=> dGTP. dGTP + Pyruvate <=> dGDP + Phosphoenolpyruvate (R01858, EC 2.7.1.40). Catalysed by pyruvate kinase: pykF, pyk.
- dGDP <=> dGMP. ATP + dGMP <=> ADP + dGDP (R02090, EC 2.7.4.8). Catalysed by guanylate kinase: gmk.
- dCDP <=> dCMP. ATP + dCMP <=> ADP + dCDP (R01665, EC 2.7.4.25). Catalysed by CMP/dCMP kinase: cmk.
- 2-(alpha-D-Mannosyl)-3-phosphoglycerate <=> 2-O-(alpha-D-Mannosyl)-D-glycerate. 2-(alpha-D-Mannosyl)-3-phosphoglycerate + H2O <=> 2-O-(alpha-D-Mannosyl)-D-glycerate + Orthophosphate (R05790, EC 3.1.3.70). Catalysed by mannosyl-3-phosphoglycerate phosphatase: F0320_13660.
- L-Alanine <=> D-Alanine (R00401, EC 5.1.1.1). Catalysed by alanine racemase: alr (F0320_01410), dadX (F0320_12795).
- Formate <=> CO2. Formate + NAD+ <=> H+ + CO2 + NADH (R00519, EC 1.17.1.9). Catalysed by formate dehydrogenase major subunit: fdnG (F0320_21370); formate dehydrogenase iron-sulfur subunit: fdxH (F0320_21375); formate dehydrogenase subunit gamma: fdoI (F0320_21380).
- L-Citrulline <=> L-Arginine. L-Arginine + H2O <=> L-Citrulline + Ammonia (R00552, EC 3.5.3.6). Catalysed by arginine deiminase: arcA (F0320_02370).
- L-Arginine <=> D-Arginine (R00567, EC 5.1.1.10). Catalysed by amino-acid racemase: F0320_17555.
- Indole <=> L-Tryptophan. L-Serine + Indole <=> L-Tryptophan + H2O (R00674, EC 4.2.1.20). Catalysed by tryptophan synthase alpha chain: trpA; tryptophan synthase beta chain: trpB.
- 3-Dehydroshikimate <=> Shikimate. Shikimate + PQQ <=> 3-Dehydroshikimate + PQQH2 (R02415, EC 1.1.5.8). Catalysed by quinate dehydrogenase (quinone): F0320_10430.
- Pyridoxal phosphate <=> Pyridoxamine phosphate. Pyridoxamine phosphate + H2O + Oxygen <=> Pyridoxal phosphate + Ammonia + Hydrogen peroxide (R00277, EC 1.4.3.5). Catalysed by pyridoxamine 5'-phosphate oxidase: pdxH.
- Pyridoxamine phosphate <=> Pyridoxamine. ATP + Pyridoxamine <=> ADP + Pyridoxamine phosphate (R02493, EC 2.7.1.35). Catalysed by pyridoxine kinase: pdxY, pdxK.
- D-Glucono-1,5-lactone <=> D-Glucose. D-Glucose + Ubiquinone <=> D-Glucono-1,5-lactone + Ubiquinol (R06620, EC 1.1.5.2). Catalysed by quinoprotein glucose dehydrogenase: F0320_03475.
- D-Gluconic acid <=> 6-Phospho-D-gluconate. ATP + D-Gluconic acid <=> ADP + 6-Phospho-D-gluconate (R01737, EC 2.7.1.12). Catalysed by gluconokinase: gntK (F0320_01340).
- 2-Dehydro-3-deoxy-D-gluconate <=> (4S)-4,6-Dihydroxy-2,5-dioxohexanoate. 2-Dehydro-3-deoxy-D-gluconate + NAD+ <=> (4S)-4,6-Dihydroxy-2,5-dioxohexanoate + NADH + H+ (R01542, EC 1.1.1.127). Catalysed by 2-dehydro-3-deoxy-D-gluconate 5-dehydrogenase: kduD (F0320_17565).
- O-Phospho-L-serine <=> L-Cysteine. O-Phospho-L-serine + Hydrogen sulfide <=> L-Cysteine + Orthophosphate (R07274, EC 2.5.1.47). Catalysed by cysteine synthase: cysK.
- Thiamine <=> Thiamin monophosphate. ATP + Thiamine <=> ADP + Thiamin monophosphate (R02134, EC 2.7.1.89). Catalysed by thiamine kinase: thiK (F0320_07985).
- Thymine <=> Thymidine. Thymidine + Orthophosphate <=> Thymine + 2-Deoxy-D-ribose 1-phosphate (R01570, EC 2.4.2.2, 2.4.2.4). Catalysed by thymidine phosphorylase: deoA (F0320_02860); purine/pyrimidine-nucleoside phosphorylase: ppnP.
- Thymidine <=> dTMP. ATP + Thymidine <=> ADP + dTMP (R01567, EC 2.7.1.21). Catalysed by thymidine kinase: tdk (F0320_12265).
- dTTP <=> dTMP. dTTP + H2O <=> dTMP + Diphosphate (R11323, EC 3.6.1.9, 3.6.1.-). Catalysed by nucleoside triphosphate diphosphatase: mazG; nucleoside triphosphate pyrophosphatase: F0320_19390.
- dTMP <=> Thymine. dTMP + H2O <=> Thymine + 2-Deoxy-D-ribose 1-phosphate (R12956, EC 3.2.2.10). Catalysed by pyrimidine/purine-5'-nucleotide nucleosidase: ppnN.
- Thymidine <=> dTMP. dTMP + H2O <=> Thymidine + Orthophosphate (R01569, EC 3.1.3.5, 3.1.3.89, 3.1.3.-). Catalysed by 5'-nucleotidase: nagD; 5'/3'-nucleotidase: surE; 5'-deoxynucleotidase: yfbR; pyrimidine 5'-nucleotidase: yjjG; 5'-nucleotidase / UDP-sugar diphosphatase: ushA.
- 7,8-Diaminononanoate <=> 8-Amino-7-(carboxyamino)nonanoate. 7,8-Diaminononanoate + CO2 <=> 8-Amino-7-(carboxyamino)nonanoate (R12933, EC 6.3.3.3). Catalysed by dethiobiotin synthetase: bioD.
- 3-Hydroxypimeloyl-CoA <=> 3-Oxopimeloyl-CoA. 3-Hydroxypimeloyl-CoA + NAD+ <=> 3-Oxopimeloyl-CoA + NADH + H+ (R05305, EC 1.1.1.35). Catalysed by 3-hydroxyacyl-CoA dehydrogenase / enoyl-CoA hydratase / 3-hydroxybutyryl-CoA epimerase: fadJ; 3-hydroxyacyl-CoA dehydrogenase / enoyl-CoA hydratase / 3-hydroxybutyryl-CoA epimerase / enoyl-CoA isomerase: fadB.
- 3-Oxopimeloyl-CoA <=> Glutaryl-CoA. 3-Oxopimeloyl-CoA + CoA <=> Glutaryl-CoA + Acetyl-CoA (R05586, EC 2.3.1.16). Catalysed by acetyl-CoA acyltransferase: fadI, fadA.
- Biotin <=> Biotinyl-5'-AMP. ATP + Biotin <=> Diphosphate + Biotinyl-5'-AMP (R01074, EC 6.3.4.15). Catalysed by BirA family transcriptional regulator, biotin operon repressor / biotin---[acetyl-CoA-carboxylase] ligase: birA (F0320_20560).
- Biotinyl-5'-AMP <=> Holo-[carboxylase]. Biotinyl-5'-AMP + Apo-[carboxylase] <=> AMP + Holo-[carboxylase] (R05145, EC 6.3.4.15). Catalysed by BirA family transcriptional regulator, biotin operon repressor / biotin---[acetyl-CoA-carboxylase] ligase: birA.
- Allantoate <=> (S)-Ureidoglycine. Allantoate + H2O <=> (S)-Ureidoglycine + Ammonia + CO2 (R02423, EC 3.5.3.9). Catalysed by allantoate deiminase: hpxK (F0320_07475).
- Urea <=> HCO3-. Urea + 2 H2O <=> HCO3- + 2 Ammonia (R13420, EC 3.5.1.5). Catalysed by urease subunit alpha: ureC (F0320_18390); urease subunit beta: F0320_18385; urease subunit gamma: F0320_18380.
- HCO3- <=> CO2. HCO3- + H+ <=> CO2 + H2O (R10092, EC 4.2.1.1). Catalysed by carbonic anhydrase: can (F0320_03485), F0320_08965; carbonic anhydrase: F0320_19460.
- (S)-Ureidoglycine <=> Glycine. (S)-Ureidoglycine + Glyoxylate <=> Glycine + Oxalureate (R10908, EC 2.6.1.112). Catalysed by (S)-ureidoglycine---glyoxylate transaminase: F0320_07470.
- Starch <=> Dextrin. Starch <=> Dextrin + Maltose (R02112, EC 3.2.1.1). Catalysed by alpha-amylase: F0320_00690, amyA (F0320_13565); maltose alpha-D-glucosyltransferase / alpha-amylase: F0320_10470.
- Maltodextrin <=> Maltose. Maltodextrin + H2O <=> Maltose (R11262, EC 3.2.1.1). Catalysed by alpha-amylase: F0320_00690, amyA; maltose alpha-D-glucosyltransferase / alpha-amylase: F0320_10470.
- Maltose <=> D-Glucose. Maltose + H2O <=> 2 D-Glucose (R00028, EC 3.2.1.20). Catalysed by alpha-glucosidase: malZ, F0320_06445.
- Maltose <=> alpha,alpha-Trehalose (R01557, EC 5.4.99.16). Catalysed by maltose alpha-D-glucosyltransferase / alpha-amylase: F0320_10470.
- Maltose <=> D-Glucose. Amylose + n D-Glucose <=> n Maltose (R05196, EC 2.4.1.25). Catalysed by 4-alpha-glucanotransferase: malQ.
- Tetrahydrobiopterin <=> 7,8-Dihydrobiopterin. Tetrahydrobiopterin + NADP+ <=> 7,8-Dihydrobiopterin + NADPH + H+ (R11765, EC 1.5.1.3). Catalysed by dihydrofolate reductase: folA.
- O-Acetyl-L-serine <=> S-Sulfo-L-cysteine. O-Acetyl-L-serine + Thiosulfate <=> S-Sulfo-L-cysteine + Acetate (R03132, EC 2.5.1.144). Catalysed by S-sulfo-L-cysteine synthase (O-acetyl-L-serine-dependent): cysM (F0320_15605).
- Naringenin <=> Naringenin 7-O-beta-D-glucoside. Naringenin 7-O-beta-D-glucoside + H2O <=> Naringenin + beta-D-Glucose (R13081, EC 3.2.1.21). Catalysed by beta-glucosidase: bglX.
- Tyramine <=> 4-Hydroxyphenylacetaldehyde. Tyramine + H2O + Oxygen <=> 4-Hydroxyphenylacetaldehyde + Ammonia + Hydrogen peroxide (R02382, EC 1.4.3.21). Catalysed by primary-amine oxidase: tynA.
- L-2,4-Diaminobutanoate <=> 1,3-Diaminopropane. L-2,4-Diaminobutanoate <=> 1,3-Diaminopropane + CO2 (R07650, EC 4.1.1.86). Catalysed by L-2,4-diaminobutyrate decarboxylase: F0320_14435.
- 1,3-Diaminopropane <=> 3-Aminopropanal. 1,3-Diaminopropane + Oxygen + H2O <=> 3-Aminopropanal + Ammonia + Hydrogen peroxide (R03139, EC 1.4.3.21). Catalysed by primary-amine oxidase: tynA.
- (S)-4-Hydroxymandelonitrile <=> Dhurrin. Dhurrin + H2O <=> (S)-4-Hydroxymandelonitrile + beta-D-Glucose (R10035, EC 3.2.1.21). Catalysed by beta-glucosidase: bglX.
- Reduced FMN <=> FMN. Reduced FMN + NADP+ <=> FMN + NADPH + H+ (R05706, EC 1.5.1.38). Catalysed by FMN reductase: ssuE.
- Reduced FMN <=> Prenylated FMNH2. Dimethylallyl phosphate + Reduced FMN <=> Prenylated FMNH2 + Orthophosphate (R11225, EC 2.5.1.129). Catalysed by flavin prenyltransferase: F0320_15185, F0320_17130.
- 2-Hydroxyhepta-2,4-dienedioate <=> 2,4-Dihydroxyhept-2-enedioate. 2-Hydroxyhepta-2,4-dienedioate + H2O <=> 2,4-Dihydroxyhept-2-enedioate (R06897, EC 4.2.1.-). Catalysed by 2-oxo-hept-3-ene-1,7-dioate hydratase: hpaH (F0320_02665).
- 2-Oxohept-3-enedioate <=> 2,4-Dihydroxyhept-2-enedioate. 2-Oxohept-3-enedioate + H2O <=> 2,4-Dihydroxyhept-2-enedioate (R04132, EC 4.2.1.-). Catalysed by 2-oxo-hept-3-ene-1,7-dioate hydratase: hpaH.
- L-Ribulose 5-phosphate <=> L-Ribulose. ATP + L-Ribulose <=> ADP + L-Ribulose 5-phosphate (R02439, EC 2.7.1.16). Catalysed by L-ribulokinase: araB.
- S-(Hydroxymethyl)glutathione <=> S-Formylglutathione. S-(Hydroxymethyl)glutathione + NAD+ <=> S-Formylglutathione + NADH + H+ (R06983, EC 1.1.1.284). Catalysed by S-(hydroxymethyl)glutathione dehydrogenase / alcohol dehydrogenase: F0320_10420.
- S-Formylglutathione <=> Formate. S-Formylglutathione + H2O <=> Formate + Glutathione (R00527, EC 3.1.2.12). Catalysed by S-formylglutathione hydrolase: fghA (F0320_14635).
- Molybdoenzyme molybdenum cofactor <=> Guanylyl molybdenum cofactor. Molybdoenzyme molybdenum cofactor + GTP <=> Guanylyl molybdenum cofactor + Diphosphate (R11581, EC 2.7.7.77). Catalysed by molybdenum cofactor guanylyltransferase: mobA (F0320_21510).
- Ureidoacrylate <=> Aminoacrylate. Ureidoacrylate + H2O <=> Aminoacrylate + Carbamate (R09980, EC 3.5.1.110). Catalysed by ureidoacrylate peracid hydrolase: rutB.
- Dopamine <=> 3,4-Dihydroxyphenylacetaldehyde. Dopamine + H2O + Oxygen <=> 3,4-Dihydroxyphenylacetaldehyde + Ammonia + Hydrogen peroxide (R04300, EC 1.4.3.21). Catalysed by primary-amine oxidase: tynA.
- 5-Oxoproline <=> L-Glutamate. ATP + 5-Oxoproline + 2 H2O <=> ADP + Orthophosphate + L-Glutamate (R00251, EC 3.5.2.9). Catalysed by 5-oxoprolinase (ATP-hydrolysing) subunit A: pxpA (F0320_05865); 5-oxoprolinase (ATP-hydrolysing) subunit B: pxpB (F0320_05855); 5-oxoprolinase (ATP-hydrolysing) subunit C: F0320_05860.
- Propanoate <=> Propanoyl-CoA. ATP + Propanoate + CoA <=> AMP + Diphosphate + Propanoyl-CoA (R00925, EC 6.2.1.1). Catalysed by acetyl-CoA synthetase: acs.
- Propanoate <=> Propanoyl phosphate. ATP + Propanoate <=> ADP + Propanoyl phosphate (R01353, EC 2.7.2.1, 2.7.2.15). Catalysed by acetate kinase: ackA; propionate kinase: tdcD (F0320_18800).
- D-Galactosamine 6-phosphate <=> D-Tagatose 6-phosphate. D-Galactosamine 6-phosphate + H2O <=> D-Tagatose 6-phosphate + Ammonia (R08365, EC 3.5.99.-). Catalysed by D-galactosamine 6-phosphate deaminase/isomerase: F0320_18875.
- D-Tagatose 6-phosphate <=> D-Tagatose 1,6-bisphosphate. D-Tagatose 6-phosphate + ATP <=> D-Tagatose 1,6-bisphosphate + ADP (R03236, EC 2.7.1.11). Catalysed by 6-phosphofructokinase 1: pfkA; 6-phosphofructokinase 2: pfkB.
- D-Tagatose 1,6-bisphosphate <=> D-Glyceraldehyde 3-phosphate. D-Tagatose 1,6-bisphosphate <=> Glycerone phosphate + D-Glyceraldehyde 3-phosphate (R01069, EC 4.1.2.40). Catalysed by tagatose 1,6-diphosphate aldolase GatY/KbaY: kbaY (F0320_18880); D-tagatose-1,6-bisphosphate aldolase subunit GatZ/KbaZ: kbaZ (F0320_18845).
- D-Tagatose 6-phosphate <=> D-Tagatose 1,6-bisphosphate. CTP + D-Tagatose 6-phosphate <=> CDP + D-Tagatose 1,6-bisphosphate (R03237, EC 2.7.1.11). Catalysed by 6-phosphofructokinase 1: pfkA; 6-phosphofructokinase 2: pfkB.
- D-Tagatose 6-phosphate <=> D-Tagatose 1,6-bisphosphate. UTP + D-Tagatose 6-phosphate <=> UDP + D-Tagatose 1,6-bisphosphate (R03238, EC 2.7.1.11). Catalysed by 6-phosphofructokinase 1: pfkA; 6-phosphofructokinase 2: pfkB.
- D-Tagatose 6-phosphate <=> D-Tagatose 1,6-bisphosphate. ITP + D-Tagatose 6-phosphate <=> IDP + D-Tagatose 1,6-bisphosphate (R03239, EC 2.7.1.11). Catalysed by 6-phosphofructokinase 1: pfkA; 6-phosphofructokinase 2: pfkB.
- myo-Inositol 4-phosphate <=> myo-Inositol. myo-Inositol 4-phosphate + H2O <=> myo-Inositol + Orthophosphate (R01186, EC 3.1.3.25). Catalysed by myo-inositol-1(or 4)-monophosphatase: suhB.
- Glycerone <=> Glycerol. Glycerol + NAD+ <=> Glycerone + NADH + H+ (R01034, EC 1.1.1.6). Catalysed by glycerol dehydrogenase: F0320_21105.
- 4-Aminobutyraldehyde <=> 4-Aminobutanoate. 4-Aminobutyraldehyde + NADP+ + H2O <=> 4-Aminobutanoate + NADPH + H+ (R01986, EC 1.2.1.3). Catalysed by aldehyde dehydrogenase (NAD+): F0320_02560.
- 4-Aminobutyraldehyde <=> 4-Aminobutanoate. 4-Aminobutyraldehyde + NAD+ + H2O <=> 4-Aminobutanoate + NADH + H+ (R02549, EC 1.2.1.19, 1.2.1.3). Catalysed by aldehyde dehydrogenase (NAD+): F0320_02560; aminobutyraldehyde dehydrogenase: patD.
- N-Methylputrescine <=> 1-Methylpyrrolinium. N-Methylputrescine + Oxygen + H+ <=> 1-Methylpyrrolinium + Hydrogen peroxide + Ammonia (R04027, EC 1.4.3.21). Catalysed by primary-amine oxidase: tynA.
- Putrescine <=> N-Acetylputrescine. Acetyl-CoA + Putrescine <=> CoA + N-Acetylputrescine (R01154, EC 2.3.1.57). Catalysed by diamine N-acetyltransferase: speG (F0320_09910).
- Putrescine <=> 4-Aminobutyraldehyde. Putrescine + 2-Oxoglutarate <=> 4-Aminobutyraldehyde + L-Glutamate (R01155, EC 2.6.1.82). Catalysed by putrescine aminotransferase: ygjG.
- 3,4-Dihydroxymandelaldehyde <=> 3,4-Dihydroxyphenylethyleneglycol. 3,4-Dihydroxyphenylethyleneglycol + NAD+ <=> 3,4-Dihydroxymandelaldehyde + NADH + H+ (R04880, EC 1.1.1.1). Catalysed by S-(hydroxymethyl)glutathione dehydrogenase / alcohol dehydrogenase: F0320_10420; acetaldehyde dehydrogenase / alcohol dehydrogenase: adhE; alcohol dehydrogenase, propanol-preferring: adhP; alcohol dehydrogenase: fucO (F0320_21320).
- Creatinine <=> N-Methylhydantoin. Creatinine + H2O <=> N-Methylhydantoin + Ammonia (R02922, EC 3.5.4.21). Catalysed by cytosine/creatinine deaminase: F0320_19915.
- L-Glutamate 5-semialdehyde <=> L-Glutamate. L-Glutamate 5-semialdehyde + NAD+ + H2O <=> L-Glutamate + NADH + H+ (R00245, EC 1.2.1.88). Catalysed by RHH-type transcriptional regulator, proline utilization regulon repressor / proline dehydrogenase / delta 1-pyrroline-5-carboxylate dehydrogenase: putA.
- 3'-Phosphoadenylyl sulfate <=> Adenylyl sulfate. 3'-Phosphoadenylyl sulfate + H2O <=> Adenylyl sulfate + Orthophosphate (R00508, EC 3.1.3.7). Catalysed by 3'(2'), 5'-bisphosphate nucleotidase: cysQ (F0320_02110).
- D-Galactose <=> D-Tagatose (R13545, EC 5.3.1.4). Catalysed by L-arabinose isomerase: araA.
- Lactose <=> alpha-D-Glucose + D-Galactose. Lactose + H2O <=> alpha-D-Glucose + D-Galactose (R01678, EC 3.2.1.23). Catalysed by beta-galactosidase: F0320_04715.
- Raffinose <=> Sucrose. Raffinose + H2O <=> D-Galactose + Sucrose (R01103, EC 3.2.1.22). Catalysed by alpha-galactosidase: F0320_21335.
- Raffinose <=> Melibiose. Raffinose + H2O <=> Melibiose + D-Fructose (R02410, EC 3.2.1.26). Catalysed by beta-fructofuranosidase: F0320_11020, F0320_14415.
- Melibiose <=> D-Glucose. Melibiose + H2O <=> D-Galactose + D-Glucose (R01101, EC 3.2.1.22). Catalysed by alpha-galactosidase: F0320_21335.
- Stachyose <=> D-Gal alpha 1->6D-Gal alpha 1->6D-Glucose. Stachyose + H2O <=> D-Gal alpha 1->6D-Gal alpha 1->6D-Glucose + D-Fructose (R03635, EC 3.2.1.26). Catalysed by beta-fructofuranosidase: F0320_11020, F0320_14415.
- D-Gal alpha 1->6D-Gal alpha 1->6D-Glucose <=> D-Galactose. D-Gal alpha 1->6D-Gal alpha 1->6D-Glucose + H2O <=> D-Galactose + Melibiose (R05549, EC 3.2.1.22). Catalysed by alpha-galactosidase: F0320_21335.
- Raffinose <=> Stachyose. Stachyose + H2O <=> Raffinose + D-Galactose (R03634, EC 3.2.1.22). Catalysed by alpha-galactosidase: F0320_21335.
- sn-Glycerol 3-phosphate <=> Glycerone phosphate. sn-Glycerol 3-phosphate + NAD+ <=> Glycerone phosphate + NADH + H+ (R00842, EC 1.1.1.94). Catalysed by glycerol-3-phosphate dehydrogenase (NAD(P)+): gpsA (F0320_00585).
- sn-Glycerol 3-phosphate <=> Glycerone phosphate. sn-Glycerol 3-phosphate + NADP+ <=> Glycerone phosphate + NADPH + H+ (R00844, EC 1.1.1.94). Catalysed by glycerol-3-phosphate dehydrogenase (NAD(P)+): gpsA.
- sn-Glycerol 3-phosphate <=> Glycerol. ATP + Glycerol <=> ADP + sn-Glycerol 3-phosphate (R00847, EC 2.7.1.30). Catalysed by glycerol kinase: glpK (F0320_21210).
- sn-Glycerol 3-phosphate <=> Glycerone phosphate. sn-Glycerol 3-phosphate + FAD <=> Glycerone phosphate + FADH2 (R00848, EC 1.1.5.3). Catalysed by glycerol-3-phosphate dehydrogenase: glpA (F0320_14895), glpD (F0320_20125); glycerol-3-phosphate dehydrogenase subunit B: glpB (F0320_14900); glycerol-3-phosphate dehydrogenase subunit C: glpC (F0320_14905).
- sn-Glycerol 3-phosphate <=> 1-Acyl-sn-glycerol 3-phosphate. Acyl phosphate + sn-Glycerol 3-phosphate <=> 1-Acyl-sn-glycerol 3-phosphate + Orthophosphate (R12241, EC 2.3.1.275). Catalysed by acyl phosphate:glycerol-3-phosphate acyltransferase: plsY (F0320_18355).
- 1-Organyl-2-lyso-sn-glycero-3-phosphocholine <=> 1-Radyl-2-acyl-sn-glycero-3-phosphocholine. 1-Radyl-2-acyl-sn-glycero-3-phosphocholine + H2O <=> 1-Organyl-2-lyso-sn-glycero-3-phosphocholine + Carboxylate (R07387, EC 3.1.1.4). Catalysed by phospholipase A1/A2: pldA.
- 1,2-Diacyl-sn-glycerol <=> Phosphatidate. ATP + 1,2-Diacyl-sn-glycerol <=> ADP + Phosphatidate (R02240, EC 2.7.1.107). Catalysed by diacylglycerol kinase (ATP): F0320_01355.
- N-Acetyl-D-glucosamine 6-phosphate <=> D-Glucosamine 6-phosphate. N-Acetyl-D-glucosamine 6-phosphate + H2O <=> D-Glucosamine 6-phosphate + Acetate (R02059, EC 3.5.1.25). Catalysed by N-acetylglucosamine-6-phosphate deacetylase: nagA (F0320_05735).
- N-Acetyl-D-glucosamine 6-phosphate <=> N-Acetyl-D-mannosamine 6-phosphate (R02087, EC 5.1.3.9). Catalysed by N-acylglucosamine-6-phosphate 2-epimerase: F0320_17265.
- N-Acetyl-D-glucosamine 6-phosphate <=> N-Acetylmuramic acid 6-phosphate. (R)-Lactate + N-Acetyl-D-glucosamine 6-phosphate <=> N-Acetylmuramic acid 6-phosphate + H2O (R08555, EC 4.2.1.126). Catalysed by N-acetylmuramic acid 6-phosphate etherase: F0320_13705, murQ (F0320_16175).
- 3-(Methylthio)propanoate <=> 1,2-Dihydroxy-5-(methylthio)pent-1-en-3-one. 1,2-Dihydroxy-5-(methylthio)pent-1-en-3-one + Oxygen <=> 3-(Methylthio)propanoate + Formate + CO (R07363, EC 1.13.11.53). Catalysed by 1,2-dihydroxy-3-keto-5-methylthiopentene dioxygenase: F0320_05450.
- Lactosylceramide <=> Globotriaosylceramide. H2O + Globotriaosylceramide <=> D-Galactose + Lactosylceramide (R05961, EC 3.2.1.22). Catalysed by alpha-galactosidase: F0320_21335.
- Globotriaosylceramide <=> Globoside. H2O + Globoside <=> N-Acetyl-D-galactosamine + Globotriaosylceramide (R05963, EC 3.2.1.52). Catalysed by hexosaminidase: F0320_02320.
- GM3 <=> GM2. GM2 + H2O <=> GM3 + N-Acetyl-D-galactosamine (R06004, EC 3.2.1.52). Catalysed by hexosaminidase: F0320_02320.
- 5-Dehydro-4-deoxy-D-glucuronate <=> (4S)-4,6-Dihydroxy-2,5-dioxohexanoate (R04383, EC 5.3.1.17). Catalysed by 4-deoxy-L-threo-5-hexosulose-uronate ketol-isomerase: kduI (F0320_17570).
- CDP-diacylglycerol <=> Phosphatidylglycerophosphate. CDP-diacylglycerol + sn-Glycerol 3-phosphate <=> CMP + Phosphatidylglycerophosphate (R01801, EC 2.7.8.5). Catalysed by CDP-diacylglycerol---glycerol-3-phosphate 3-phosphatidyltransferase: pgsA (F0320_13460).
- Phosphatidylglycerophosphate <=> Phosphatidylglycerol. Phosphatidylglycerophosphate + H2O <=> Phosphatidylglycerol + Orthophosphate (R02029, EC 3.1.3.27). Catalysed by phosphatidylglycerophosphatase B: pgpB (F0320_11920).
- Cardiolipin <=> Phosphatidylglycerol. 2 Phosphatidylglycerol <=> Cardiolipin + Glycerol (R07390, EC 2.7.8.-). Catalysed by cardiolipin synthase A/B: clsB (F0320_06230), cls (F0320_12215).
- D-Glucose 6-phosphate <=> D-Glucose. ATP + D-Glucose <=> ADP + D-Glucose 6-phosphate (R00299, EC 2.7.1.2). Catalysed by glucokinase: glk.
- D-Glucose 6-phosphate <=> D-Fructose 6-phosphate (R00771, EC 5.3.1.9). Catalysed by glucose-6-phosphate isomerase: pgi.
- Lactosylceramide <=> Glucosylceramide. Lactosylceramide + H2O <=> Glucosylceramide + D-Galactose (R03355, EC 3.2.1.23). Catalysed by beta-galactosidase: F0320_04715.
- Lactosylceramide sulfate <=> Gangliotriaosylceramide-II3 sulfate. Gangliotriaosylceramide-II3 sulfate + H2O <=> Lactosylceramide sulfate + N-Acetyl-D-galactosamine (R12963, EC 3.2.1.52). Catalysed by hexosaminidase: F0320_02320.
- Glutathione <=> Cys-Gly. Glutathione + H2O <=> Cys-Gly + L-Glutamate (R00494, EC 3.4.19.13). Catalysed by gamma-glutamyltranspeptidase / glutathione hydrolase: ggt (F0320_01315), F0320_03925.
- Cys-Gly <=> Glycine + L-Cysteine. Cys-Gly + H2O <=> L-Cysteine + Glycine (R00899, EC 3.4.11.1, 3.4.11.2, 3.4.11.23, 3.4.13.-). Catalysed by leucyl aminopeptidase: F0320_15790, pepA (F0320_19230); aminopeptidase N: pepN (F0320_07100); dipeptidase D: pepD (F0320_03995); PepB aminopeptidase: pepB (F0320_16040).
- Glutathione <=> (5-L-Glutamyl)-L-amino acid. Glutathione + L-Amino acid <=> Cys-Gly + (5-L-Glutamyl)-L-amino acid (R01262, EC 2.3.2.2). Catalysed by gamma-glutamyltranspeptidase / glutathione hydrolase: ggt, F0320_03925.
- Glutathione <=> R-S-Glutathione. RX + Glutathione <=> Halide + R-S-Glutathione (R03522, EC 2.5.1.18). Catalysed by glutathione S-transferase: F0320_01480, gstA (F0320_05230), F0320_06535, gstA (F0320_09135), F0320_09810, yfcF (F0320_15120).
- R-S-Glutathione <=> R-S-Cysteinylglycine. R-S-Glutathione + H2O <=> R-S-Cysteinylglycine + L-Glutamate (R03916, EC 2.3.2.2). Catalysed by gamma-glutamyltranspeptidase / glutathione hydrolase: ggt, F0320_03925.
- R-S-Cysteinylglycine <=> S-Substituted L-cysteine. R-S-Cysteinylglycine + H2O <=> S-Substituted L-cysteine + Glycine (R04951, EC 3.4.11.1, 3.4.11.2, 3.4.11.23, 3.4.13.-). Catalysed by leucyl aminopeptidase: F0320_15790, pepA; aminopeptidase N: pepN; dipeptidase D: pepD; PepB aminopeptidase: pepB.
- Glutathione disulfide <=> Glutathione. 2 Glutathione + NADP+ <=> Glutathione disulfide + NADPH + H+ (R00115, EC 1.8.1.7). Catalysed by glutathione reductase (NADPH): gorA (F0320_20415).
- Glutathione <=> 5-Oxoproline + Cys-Gly. Glutathione <=> Cys-Gly + 5-Oxoproline (R11861, EC 4.3.2.7). Catalysed by glutathione-specific gamma-glutamylcyclotransferase: F0320_12405.
- Glutathione disulfide <=> Glutathione. Hydrogen peroxide + 2 Glutathione <=> Glutathione disulfide + 2 H2O (R00274, EC 1.11.1.9). Catalysed by glutathione peroxidase: F0320_08690, F0320_10105.
- Pyridoxal <=> Pyridoxal phosphate. Pyridoxal phosphate + H2O <=> Pyridoxal + Orthophosphate (R00173, EC 3.1.3.74). Catalysed by pyridoxal phosphatase: F0320_06105; sugar-phosphatase / pyridoxal phosphatase: yigL.
- 4-Hydroxy-2-oxoglutarate <=> Glyoxylate. 4-Hydroxy-2-oxoglutarate <=> Pyruvate + Glyoxylate (R00470, EC 4.1.3.42). Catalysed by 2-dehydro-3-deoxyphosphogluconate aldolase / (4S)-4-hydroxy-2-oxoglutarate aldolase: kdgA.
- L-Asparagine <=> L-Aspartate. ATP + L-Aspartate + Ammonia <=> AMP + Diphosphate + L-Asparagine (R00483, EC 6.3.1.1). Catalysed by aspartate--ammonia ligase: asnA (F0320_21595).
- L-Asparagine <=> L-Aspartate. L-Asparagine + H2O <=> L-Aspartate + Ammonia (R00485, EC 3.5.1.1). Catalysed by L-asparaginase: ansA (F0320_08460); L-asparaginase / beta-aspartyl-peptidase: iaaA (F0320_06495).
- L-Asparagine <=> L-Aspartate. ATP + L-Aspartate + L-Glutamine + H2O <=> AMP + Diphosphate + L-Asparagine + L-Glutamate (R00578, EC 6.3.5.4). Catalysed by asparagine synthase (glutamine-hydrolysing): asnB (F0320_05720).
- ITP <=> IDP. ITP + H2O <=> IDP + Orthophosphate (R00719, EC 3.6.1.73). Catalysed by inosine/xanthosine triphosphatase: yjjX (F0320_02925).
- ITP <=> IMP. ITP + H2O <=> IMP + Diphosphate (R00720, EC 3.6.1.66). Catalysed by XTP/dITP diphosphohydrolase: F0320_17915; nucleoside triphosphate diphosphatase: mazG.
- ITP <=> IDP. ATP + IDP <=> ADP + ITP (R00722, EC 2.7.4.6). Catalysed by nucleoside-diphosphate kinase: ndk.
- Ethanol <=> Acetaldehyde. Ethanol + NADP+ <=> Acetaldehyde + NADPH + H+ (R00746, EC 1.1.1.2). Catalysed by alcohol/geraniol dehydrogenase (NADP+): F0320_19250.
- Ethanol <=> Acetaldehyde. Ethanol + NAD+ <=> Acetaldehyde + NADH + H+ (R00754, EC 1.1.1.1). Catalysed by S-(hydroxymethyl)glutathione dehydrogenase / alcohol dehydrogenase: F0320_10420; acetaldehyde dehydrogenase / alcohol dehydrogenase: adhE; alcohol dehydrogenase, propanol-preferring: adhP; alcohol dehydrogenase: fucO.
- Maltose 6'-phosphate <=> D-Glucose 6-phosphate. H2O + Maltose 6'-phosphate <=> D-Glucose + D-Glucose 6-phosphate (R00838, EC 3.2.1.122). Catalysed by maltose-6'-phosphate glucosidase: F0320_00075, F0320_16020.
- D-Ribose <=> D-Ribose 5-phosphate. ATP + D-Ribose <=> ADP + D-Ribose 5-phosphate (R01051, EC 2.7.1.15). Catalysed by ribokinase: rbsK (F0320_21555).
- ADP-ribose <=> D-Ribose 5-phosphate. ADP-ribose + H2O <=> AMP + D-Ribose 5-phosphate (R01054, EC 3.6.1.13, 3.6.1.-). Catalysed by ADP-ribose diphosphatase: nudF (F0320_18280); ADP compounds hydrolase: nudE (F0320_20005).
- Butanal <=> Butanoyl-CoA. Butanal + CoA + NAD+ <=> Butanoyl-CoA + NADH + H+ (R01172, EC 1.2.1.10). Catalysed by acetaldehyde dehydrogenase / alcohol dehydrogenase: adhE.
- 2-Oxosuccinamate <=> Oxaloacetate. 2-Oxosuccinamate + H2O <=> Oxaloacetate + Ammonia (R00348, EC 3.5.1.3). Catalysed by omega-amidase: F0320_03930.
- Acyl-[acyl-carrier protein] <=> trans-2,3-Dehydroacyl-[acyl-carrier protein]. Acyl-[acyl-carrier protein] + NADP+ <=> trans-2,3-Dehydroacyl-[acyl-carrier protein] + NADPH + H+ (R01404, EC 1.3.1.10). Catalysed by enoyl-[acyl-carrier protein] reductase I: fabI.
- 5-Methylcytosine <=> Thymine. 5-Methylcytosine + H2O <=> Thymine + Ammonia (R01411, EC 3.5.4.1). Catalysed by cytosine/creatinine deaminase: F0320_19915.
- 1,4-beta-D-Xylan <=> D-Xylose. D-Xylose + 1,4-beta-D-Xylan <=> 1,4-beta-D-Xylan + H2O (R01433, EC 3.2.1.37). Catalysed by xylan 1,4-beta-xylosidase: F0320_02395.
- D-Xylonate <=> 2-Dehydro-3-deoxy-D-xylonate. D-Xylonate <=> 2-Dehydro-3-deoxy-D-xylonate + H2O (R02429, EC 4.2.1.82). Catalysed by xylonate dehydratase: yagF (F0320_02385).
- 2-Dehydro-3-deoxy-D-xylonate <=> Pyruvate. 2-Dehydro-3-deoxy-D-xylonate <=> Pyruvate + Glycolaldehyde (R01782, EC 4.1.2.28). Catalysed by 2-dehydro-3-deoxy-D-pentonate aldolase: yagE (F0320_02380).
- D-Xylose <=> D-Xylulose (R01432, EC 5.3.1.5). Catalysed by xylose isomerase: xylA.
- Cob(I)alamin <=> Cobamide coenzyme. ATP + Cob(I)alamin <=> Triphosphate + Cobamide coenzyme (R01492, EC 2.5.1.17). Catalysed by cob(I)alamin adenosyltransferase: cobO.
- Deoxycytidine <=> dCMP. dCMP + H2O <=> Deoxycytidine + Orthophosphate (R01664, EC 3.1.3.5, 3.1.3.89, 3.1.3.-). Catalysed by 5'-nucleotidase: nagD; 5'/3'-nucleotidase: surE; 5'-deoxynucleotidase: yfbR; pyrimidine 5'-nucleotidase: yjjG; 5'-nucleotidase / UDP-sugar diphosphatase: ushA.
- Pyridoxal <=> Pyridoxine. Pyridoxine + NADP+ <=> Pyridoxal + NADPH + H+ (R01708, EC 1.1.1.65). Catalysed by pyridoxine 4-dehydrogenase: F0320_09615.
- Pyridoxal <=> Pyridoxamine. Pyridoxamine + H2O + Oxygen <=> Pyridoxal + Ammonia + Hydrogen peroxide (R01710, EC 1.4.3.5). Catalysed by pyridoxamine 5'-phosphate oxidase: pdxH.
- Pyridoxal <=> Pyridoxine. Pyridoxine + Oxygen <=> Pyridoxal + Hydrogen peroxide (R01711, EC 1.4.3.5). Catalysed by pyridoxamine 5'-phosphate oxidase: pdxH.
- (R)-S-Lactoylglutathione <=> (R)-Lactate. (R)-S-Lactoylglutathione + H2O <=> Glutathione + (R)-Lactate (R01736, EC 3.1.2.6). Catalysed by hydroxyacylglutathione hydrolase: gloB (F0320_03870), F0320_07075.
- 2-Keto-D-gluconic acid <=> D-Gluconic acid. D-Gluconic acid + NADP+ <=> 2-Keto-D-gluconic acid + NADPH + H+ (R01739, EC 1.1.1.215). Catalysed by glyoxylate/hydroxypyruvate/2-ketogluconate reductase: ghrB.
- O-Acetyl-L-homoserine <=> L-Homoserine. Acetyl-CoA + L-Homoserine <=> CoA + O-Acetyl-L-homoserine (R01776, EC 2.3.1.31). Catalysed by homoserine O-succinyltransferase/O-acetyltransferase: metA.
- Quinate <=> 3-Dehydroquinate. Quinate + PQQ <=> PQQH2 + 3-Dehydroquinate (R01873, EC 1.1.5.8). Catalysed by quinate dehydrogenase (quinone): F0320_10430.
- Glutathionylspermidine <=> Spermidine + Glutathione. ATP + Glutathione + Spermidine <=> ADP + Orthophosphate + Glutathionylspermidine (R01917, EC 6.3.1.8). Catalysed by glutathionylspermidine amidase/synthetase: gss (F0320_18070).
- Glutathionylspermidine <=> Spermidine + Glutathione. Glutathionylspermidine + H2O <=> Glutathione + Spermidine (R01918, EC 3.5.1.78). Catalysed by glutathionylspermidine amidase/synthetase: gss.
- O-Acetyl-L-homoserine <=> L-Homocysteine. O-Acetyl-L-homoserine + Thiosulfate + Thioredoxin + H+ <=> L-Homocysteine + Sulfite + Thioredoxin disulfide + Acetate (R02026). Catalysed by cystathionine gamma-synthase: metB.
- Imidazole-4-acetaldehyde <=> Imidazole-4-acetate. Imidazole-4-acetaldehyde + NAD+ + H2O <=> Imidazole-4-acetate + NADH + H+ (R04065, EC 1.2.1.3). Catalysed by aldehyde dehydrogenase (NAD+): F0320_02560.
- Mannitol <=> D-Mannitol 1-phosphate. D-Mannitol 1-phosphate + H2O <=> Mannitol + Orthophosphate (R02167, EC 3.1.3.22). Catalysed by mannitol-1-/sugar-/sorbitol-6-phosphatase: F0320_15055; mannitol-1-/sugar-/sorbitol-6-/2-deoxyglucose-6-phosphatase: hxpB (F0320_08605).
- D-Mannitol 1-phosphate <=> D-Fructose 6-phosphate. D-Mannitol 1-phosphate + NAD+ <=> D-Fructose 6-phosphate + NADH + H+ (R00758, EC 1.1.1.17). Catalysed by mannitol-1-phosphate 5-dehydrogenase: mtlD (F0320_00630).
